blankName (saracardoso/Metabolic_Models): Pool reactions
Organism: Homo sapiens
25 reactions and 19 genes.

1. MAR00010, EC 3.1.1.23
   1-acylglycerol-VLDL pool + H2O => glycerol + fatty acid-VLDL pool  (cytosol)
   Genes: MGLL or ABHD12 or ABHD6 Closed in the default model.

2. MAR00011
   0.5 fatty acid-chylomicron pool + 0.5 fatty acid-VLDL pool => fatty acid-uptake pool  (extracellular) Closed in the default model.

3. MAR00012
   fatty acid-uptake pool => 0.0001 (10Z)-heptadecenoic acid + 0.0001 (11Z,14Z)-eicosadienoic acid + 0.0001 (11Z,14Z,17Z)-eicosatrienoic acid + 0.0001 (13Z)-eicosenoic acid + 0.0001 (13Z)-octadecenoic acid + 0.0001 (13Z,16Z)-docosadienoic acid + 0.0001 (4Z,7Z,10Z,13Z,16Z)-DPA + 0.0001 (6Z,9Z)-octadecadienoic acid + 0.0001 (6Z,9Z,12Z,15Z,18Z)-TPA + 0.0001 (6Z,9Z,12Z,15Z,18Z,21Z)-THA + 0.0001 (7Z)-octadecenoic acid + 0.0001 (7Z)-tetradecenoic acid + 0.0001 (9E)-tetradecenoic acid + 0.0001 (9Z,12Z,15Z,18Z)-TTA + 0.0001 (9Z,12Z,15Z,18Z,21Z)-TPA + 0.0001 10,13,16,19-docosatetraenoic acid + 0.0001 10,13,16-docosatriynoic acid + 0.0001 12,15,18,21-tetracosatetraenoic acid + 0.0001 13,16,19-docosatrienoic acid + 0.0001 7-palmitoleic acid + 0.0001 8,11-eicosadienoic acid + 0.0001 9-eicosenoic acid + 0.0001 9-heptadecylenic acid + 0.0001 adrenic acid + 0.0082 arachidonate + 0.0001 behenic acid + 0.0001 cerotic acid + 0.0001 cis-cetoleic acid + 0.0001 cis-erucic acid + 0.0001 cis-gondoic acid + 0.0001 cis-vaccenic acid + 0.0041 DHA + 0.002 dihomo-gamma-linolenate + 0.0001 DPA + 0.0001 eicosanoate + 0.0001 elaidate + 0.001 EPA + 0.0001 gamma-linolenate + 0.0001 henicosanoic acid + 0.0001 lauric acid + 0.0001 lignocerate + 0.1535 linoleate + 0.0092 linolenate + 0.0001 margaric acid + 0.0001 mead acid + 0.0338 myristic acid + 0.0001 nervonic acid + 0.0001 nonadecylic acid + 0.3837 oleate + 0.0001 omega-3-arachidonic acid + 0.3015 palmitate + 0.0522 palmitolate + 0.0001 pentadecylic acid + 0.0001 physeteric acid + 0.046 stearate + 0.0001 stearidonic acid + 0.0001 tricosanoic acid + 0.0001 tridecylic acid + 0.0001 ximenic acid  (extracellular) Closed in the default model.

4. MAR00013, EC 3.1.1.34
   HDL => 20 cholesterol + 160 cholesterol-ester pool + HDL remnant  (extracellular)
   Genes: LPL Closed in the default model.

5. MAR00014, EC 3.1.1.34
   LDL => 680 cholesterol + 1515 cholesterol-ester pool + LDL remnant  (extracellular)
   Genes: LPL Closed in the default model.

6. MAR00477
   2 bile-PC pool + PC-LD pool + PE-LD pool => phospholipids extracellular pool  (extracellular) Closed in the default model.

7. MAR01185
   4(R)-hydroxy-dodec-(6Z)-enoate + CoA => (2E)-dodecenoyl-CoA + H+ + O2  (mitochondria)

8. MAR01227
   4(S)-hydroxy-dodec-(6Z)-enoate + CoA => (2E)-dodecenoyl-CoA + H+ + O2  (mitochondria)

9. MAR05233
   HDL remnant => 2 apoA1 + 30 H+ + 90 PC-LD pool + 25 PE-LD pool + 30 PS-LD pool + 75 SM pool  (lysosome) Closed in the default model.

10. MAR05234
   2 apoA1 + 20 cholesterol + 160 cholesterol-ester pool + 30 H+ + 90 PC-LD pool + 25 PE-LD pool + 30 PS-LD pool + 75 SM pool => HDL  (endoplasmic reticulum) Closed in the default model.

11. MAR05238
   LDL remnant => 25 2-lysolecithin pool + apoB100 + 110 CDP-diacylglycerol-LD-PI pool + 220 H+ + 425 PC-LD pool + 30 PE-LD pool + 160 SM pool  (lysosome)

12. MAR05239
   25 2-lysolecithin pool + apoB100 + 110 CDP-diacylglycerol-LD-PI pool + 680 cholesterol + 1515 cholesterol-ester pool + 220 H+ + 425 PC-LD pool + 30 PE-LD pool + 160 SM pool => LDL  (endoplasmic reticulum) Closed in the default model.

13. MAR05243
   VLDL remnant => 165 2-lysolecithin pool + apoB100 + 7 apoE + 500 cholesterol + 1645 cholesterol-ester pool + H+ + 2165 PC-LD pool + 185 PE-LD pool + PI pool + 755 SM pool  (lysosome)

14. cholesterol-ester pool formation and breakdown (MAR10037)
   cholesterol-ester pool <=> 0.0004 cholesterol-ester-10,13,16,19-docosa + 0.0004 cholesterol-ester-10,13,16-docosa + 0.0004 cholesterol-ester-10-hepta + 0.0004 cholesterol-ester-11,14,17-eico + 0.0004 cholesterol-ester-11,14-eicosa + 0.0004 cholesterol-ester-11-docose + 0.0004 cholesterol-ester-11-eico + 0.0004 cholesterol-ester-12,15,18,21-tetracosa + 0.0004 cholesterol-ester-13,16,19-doco + 0.0004 cholesterol-ester-13,16-docosa + 0.0004 cholesterol-ester-13-docose + 0.0004 cholesterol-ester-13-eicose + 0.0004 cholesterol-ester-13-octade + 0.0004 cholesterol-ester-15-tetra + 0.0278 cholesterol-ester-4,7,10,13,16,19-doco + 0.0038 cholesterol-ester-4,7,10,13,16-docosa + 0.0116 cholesterol-ester-5,8,11,14,17-eico + 0.0004 cholesterol-ester-5,8,11-eico + 0.0004 cholesterol-ester-5-tetra + 0.0004 cholesterol-ester-6,9,12,15,18,21-tetra + 0.0004 cholesterol-ester-6,9,12,15,18-tetraco + 0.0025 cholesterol-ester-6,9,12,15-octa + 0.0004 cholesterol-ester-6,9-octa + 0.0059 cholesterol-ester-7,10,13,16,19-docosa + 0.0014 cholesterol-ester-7,10,13,16-docosa + 0.0004 cholesterol-ester-7-hexa + 0.0004 cholesterol-ester-7-octade + 0.0004 cholesterol-ester-7-tetrade + 0.0115 cholesterol-ester-8,11,14,17-eico + 0.0004 cholesterol-ester-8,11-eico + 0.0004 cholesterol-ester-9,12,15,18,21-tetra + 0.0004 cholesterol-ester-9,12,15,18-tetraco + 0.0004 cholesterol-ester-9-eicose + 0.0004 cholesterol-ester-9-heptade + 0.0004 cholesterol-ester-9-octa + 0.0004 cholesterol-ester-9-tetrade + 0.1083 cholesterol-ester-arach + 0.025 cholesterol-ester-cis-vac + 0.0215 cholesterol-ester-dihomo-gamma + 0.0004 cholesterol-ester-docosa + 0.0004 cholesterol-ester-eico + 0.0029 cholesterol-ester-gamma-lin + 0.0004 cholesterol-ester-heneico + 0.0004 cholesterol-ester-hepta + 0.0004 cholesterol-ester-hexacosa + 0.0004 cholesterol-ester-hexecose + 0.0004 cholesterol-ester-laur + 0.1915 cholesterol-ester-lin + 0.0084 cholesterol-ester-linolen + 0.0133 cholesterol-ester-myrist + 0.0004 cholesterol-ester-nanode + 0.1545 cholesterol-ester-ol + 0.222 cholesterol-ester-palm + 0.0219 cholesterol-ester-palmn + 0.0004 cholesterol-ester-penta + 0.1498 cholesterol-ester-stea + 0.0004 cholesterol-ester-tetraco + 0.0004 cholesterol-ester-trico + 0.0004 cholesterol-ester-tridec  (lysosome)

15. MAR05244
   165 2-lysolecithin pool + apoB100 + 7 apoE + 500 cholesterol + 1645 cholesterol-ester pool + H+ + 2165 PC-LD pool + 185 PE-LD pool + PI pool + 755 SM pool + 10385 TAG-VLDL pool => VLDL  (endoplasmic reticulum) Closed in the default model.

16. MAR05247
   chylomicron remnant => 2-lysolecithin pool + apoB48 + apoE + 2 cholesterol + 3 cholesterol-ester pool + 2 H+ + PC-LD pool + PE-LD pool + PI pool + PS-LD pool + SM pool + 90 TAG-chylomicron pool  (lysosome)

17. MAR09022
   TAG-extraction => 0.5 TAG-chylomicron pool + 0.5 TAG-VLDL pool  (extracellular)

18. 1-acylglycerol-3-phosphate pool formation and breakdown (MAR10035)
   1-acylglycerol-3P pool <=> 0.0004 1-acylglycerol-3P-10,13,16,19-doco + 0.0004 1-acylglycerol-3P-10,13,16-docosa + 0.0004 1-acylglycerol-3P-10-heptade + 0.0004 1-acylglycerol-3P-11,14,17-eico + 0.0004 1-acylglycerol-3P-11,14-eicosa + 0.0004 1-acylglycerol-3P-11-docose + 0.0004 1-acylglycerol-3P-11-eico + 0.0004 1-acylglycerol-3P-12,15,18,21-tetra + 0.0004 1-acylglycerol-3P-13,16,19-doco + 0.0004 1-acylglycerol-3P-13,16-docosa + 0.0004 1-acylglycerol-3P-13-docose + 0.0004 1-acylglycerol-3P-13-eicose + 0.0004 1-acylglycerol-3P-13-octade + 0.0004 1-acylglycerol-3P-15-tetra + 0.0278 1-acylglycerol-3P-4,7,10,13,16,19-doco + 0.0038 1-acylglycerol-3P-4,7,10,13,16-docosa + 0.0116 1-acylglycerol-3P-5,8,11,14,17-eico + 0.0004 1-acylglycerol-3P-5,8,11-eico + 0.0004 1-acylglycerol-3P-5-tetrade + 0.0004 1-acylglycerol-3P-6,9,12,15,18,21-tetra + 0.0004 1-acylglycerol-3P-6,9,12,15,18-tetraco + 0.0025 1-acylglycerol-3P-6,9,12,15-octa + 0.0004 1-acylglycerol-3P-6,9-octa + 0.0059 1-acylglycerol-3P-7,10,13,16,19-docosa + 0.0014 1-acylglycerol-3P-7,10,13,16-docosa + 0.0004 1-acylglycerol-3P-7-hexade + 0.0004 1-acylglycerol-3P-7-octade + 0.0004 1-acylglycerol-3P-7-tetrade + 0.0115 1-acylglycerol-3P-8,11,14,17-eico + 0.0004 1-acylglycerol-3P-8,11-eico + 0.0004 1-acylglycerol-3P-9,12,15,18,21-tetra + 0.0004 1-acylglycerol-3P-9,12,15,18-tetraco + 0.0004 1-acylglycerol-3P-9-eicose + 0.0004 1-acylglycerol-3P-9-heptade + 0.0004 1-acylglycerol-3P-9-octade + 0.0004 1-acylglycerol-3P-9-tetrade + 0.1083 1-acylglycerol-3P-arach + 0.025 1-acylglycerol-3P-cis-vac + 0.0215 1-acylglycerol-3P-dihomo-gamma + 0.0004 1-acylglycerol-3P-docosa + 0.0004 1-acylglycerol-3P-eico + 0.0029 1-acylglycerol-3P-gamma-lin + 0.0004 1-acylglycerol-3P-heneico + 0.0004 1-acylglycerol-3P-heptade + 0.0004 1-acylglycerol-3P-hexacosa + 0.0004 1-acylglycerol-3P-hexecose + 0.0004 1-acylglycerol-3P-laur + 0.1915 1-acylglycerol-3P-lin + 0.0084 1-acylglycerol-3P-linolen + 0.0133 1-acylglycerol-3P-myrist + 0.0004 1-acylglycerol-3P-nanode + 0.1545 1-acylglycerol-3P-ol + 0.222 1-acylglycerol-3P-palm + 0.0219 1-acylglycerol-3P-palmn + 0.0004 1-acylglycerol-3P-pentade + 0.1498 1-acylglycerol-3P-stea + 0.0004 1-acylglycerol-3P-tetraco + 0.0004 1-acylglycerol-3P-trico + 0.0004 1-acylglycerol-3P-tridec  (cytosol)

19. MAR00561
   0.0001 1-acylglycerol-3P-10,13,16,19-doco + 0.0001 1-acylglycerol-3P-10,13,16-docosa + 0.0001 1-acylglycerol-3P-10-heptade + 0.0001 1-acylglycerol-3P-11,14,17-eico + 0.0001 1-acylglycerol-3P-11,14-eicosa + 0.0001 1-acylglycerol-3P-11-docose + 0.0001 1-acylglycerol-3P-11-eico + 0.0001 1-acylglycerol-3P-12,15,18,21-tetra + 0.0001 1-acylglycerol-3P-13,16,19-doco + 0.0001 1-acylglycerol-3P-13,16-docosa + 0.0001 1-acylglycerol-3P-13-docose + 0.0001 1-acylglycerol-3P-13-eicose + 0.0001 1-acylglycerol-3P-13-octade + 0.0001 1-acylglycerol-3P-15-tetra + 0.0081 1-acylglycerol-3P-4,7,10,13,16,19-doco + 0.0016 1-acylglycerol-3P-4,7,10,13,16-docosa + 0.0003 1-acylglycerol-3P-5,8,11,14,17-eico + 0.0001 1-acylglycerol-3P-5,8,11-eico + 0.0001 1-acylglycerol-3P-5-tetrade + 0.0001 1-acylglycerol-3P-6,9,12,15,18,21-tetra + 0.0001 1-acylglycerol-3P-6,9,12,15,18-tetraco + 0.0025 1-acylglycerol-3P-6,9,12,15-octa + 0.0001 1-acylglycerol-3P-6,9-octa + 0.0018 1-acylglycerol-3P-7,10,13,16,19-docosa + 0.0032 1-acylglycerol-3P-7,10,13,16-docosa + 0.0229 1-acylglycerol-3P-7-hexade + 0.0001 1-acylglycerol-3P-7-octade + 0.0001 1-acylglycerol-3P-7-tetrade + 0.0001 1-acylglycerol-3P-8,11,14,17-eico + 0.0001 1-acylglycerol-3P-8,11-eico + 0.0001 1-acylglycerol-3P-9,12,15,18,21-tetra + 0.0001 1-acylglycerol-3P-9,12,15,18-tetraco + 0.0001 1-acylglycerol-3P-9-eicose + 0.0001 1-acylglycerol-3P-9-heptade + 0.0001 1-acylglycerol-3P-9-octade + 0.0001 1-acylglycerol-3P-9-tetrade + 0.0521 1-acylglycerol-3P-arach + 0.0217 1-acylglycerol-3P-cis-vac + 0.0023 1-acylglycerol-3P-dihomo-gamma + 0.0001 1-acylglycerol-3P-docosa + 0.0001 1-acylglycerol-3P-eico + 0.003 1-acylglycerol-3P-gamma-lin + 0.0001 1-acylglycerol-3P-heneico + 0.0001 1-acylglycerol-3P-heptade + 0.0001 1-acylglycerol-3P-hexacosa + 0.0001 1-acylglycerol-3P-hexecose + 0.0001 1-acylglycerol-3P-laur + 0.281 1-acylglycerol-3P-lin + 0.0119 1-acylglycerol-3P-linolen + 0.0024 1-acylglycerol-3P-myrist + 0.0001 1-acylglycerol-3P-nanode + 0.4226 1-acylglycerol-3P-ol + 0.12 1-acylglycerol-3P-palm + 0.0001 1-acylglycerol-3P-palmn + 0.0001 1-acylglycerol-3P-pentade + 0.0384 1-acylglycerol-3P-stea + 0.0001 1-acylglycerol-3P-tetraco + 0.0001 1-acylglycerol-3P-trico + 0.0001 1-acylglycerol-3P-tridec => 1-acylglycerol-3P-bile-PC pool  (cytosol)
   Evidence: PMID 3111757

20. acyl-CoA pool formation and breakdown (MAR10036)
   acyl-CoA pool => 0.0004 (10Z)-heptadecenoyl-CoA + 0.0004 (11Z)-docosenoyl-CoA + 0.0004 (11Z)-eicosenoyl-CoA + 0.0004 (11Z,14Z)-eicosadienoyl-CoA + 0.0004 (11Z,14Z,17Z)-eicosatrienoyl-CoA + 0.0004 (13Z)-docosenoyl-CoA + 0.0004 (13Z)-eicosenoyl-CoA + 0.0004 (13Z)-octadecenoyl-CoA + 0.0004 (13Z,16Z)-docosadienoyl-CoA + 0.0004 (15Z)-tetracosenoyl-CoA + 0.0038 (4Z,7Z,10Z,13Z,16Z)-docosapentaenoyl-CoA + 0.0278 (4Z,7Z,10Z,13Z,16Z,19Z)-docosahexaenoyl-CoA + 0.0004 (5Z,8Z,11Z)-eicosatrienoyl-CoA + 0.0116 (5Z,8Z,11Z,14Z,17Z)-eicosapentaenoyl-CoA + 0.0004 (6Z,9Z)-octadecadienoyl-CoA + 0.0025 (6Z,9Z,12Z,15Z)-octadecatetraenoyl-CoA + 0.0004 (6Z,9Z,12Z,15Z,18Z)-tetracosapentaenoyl-CoA + 0.0004 (6Z,9Z,12Z,15Z,18Z,21Z)-tetracosahexaenoyl-CoA + 0.0004 (7Z)-octadecenoyl-CoA + 0.0004 (7Z)-tetradecenoyl-CoA + 0.0014 (7Z,10Z,13Z,16Z)-docosatetraenoyl-CoA + 0.0059 (7Z,10Z,13Z,16Z,19Z)-docosapentaenoyl-CoA + 0.0004 (8Z,11Z)-eicosadienoyl-CoA + 0.0115 (8Z,11Z,14Z,17Z)-eicosatetraenoyl-CoA + 0.0004 (9E)-octadecenoyl-CoA + 0.0004 (9E)-tetradecenoyl-CoA + 0.0004 (9Z,12Z,15Z,18Z)-tetracosatetraenoyl-CoA + 0.0004 (9Z,12Z,15Z,18Z,21Z)-tetracosapentaenoyl-CoA + 0.0004 10,13,16,19-docosatetraenoyl-CoA + 0.0004 10,13,16-docosatrienoyl-CoA + 0.0004 12,15,18,21-tetracosatetraenoyl-CoA + 0.0004 13,16,19-docosatrienoyl-CoA + 0.0004 5-tetradecenoyl-CoA + 0.0004 7-hexadecenoyl-CoA + 0.0004 9-eicosenoyl-CoA + 0.0004 9-heptadecenoyl-CoA + 0.1083 arachidonyl-CoA + 0.025 cis-vaccenoyl-CoA + 0.0215 dihomo-gamma-linolenoyl-CoA + 0.0004 docosanoyl-CoA + 0.0004 eicosanoyl-CoA + 0.0029 gamma-linolenoyl-CoA + 0.0004 heneicosanoyl-CoA + 0.0004 heptadecanoyl-CoA + 0.0004 hexacosanoyl-CoA + 0.0004 hexacosenoyl-CoA + 0.0004 lauroyl-CoA + 0.0084 linolenoyl-CoA + 0.1915 linoleoyl-CoA + 0.0133 myristoyl-CoA + 0.0004 nonadecanoyl-CoA + 0.1545 oleoyl-CoA + 0.0219 palmitoleoyl-CoA + 0.222 palmitoyl-CoA + 0.0004 pentadecanoyl-CoA + 0.1498 stearoyl-CoA + 0.0004 tetracosanoyl-CoA + 0.0004 tricosanoyl-CoA + 0.0004 tridecanoyl-CoA  (cytosol) Closed in the default model.

21. MAR00553
   0.0001 (10Z)-heptadecenoyl-CoA + 0.0001 (11Z)-docosenoyl-CoA + 0.0001 (11Z)-eicosenoyl-CoA + 0.0001 (11Z,14Z)-eicosadienoyl-CoA + 0.0001 (11Z,14Z,17Z)-eicosatrienoyl-CoA + 0.0001 (13Z)-docosenoyl-CoA + 0.0001 (13Z)-eicosenoyl-CoA + 0.0001 (13Z)-octadecenoyl-CoA + 0.0001 (13Z,16Z)-docosadienoyl-CoA + 0.0001 (15Z)-tetracosenoyl-CoA + 0.0016 (4Z,7Z,10Z,13Z,16Z)-docosapentaenoyl-CoA + 0.0081 (4Z,7Z,10Z,13Z,16Z,19Z)-docosahexaenoyl-CoA + 0.0001 (5Z,8Z,11Z)-eicosatrienoyl-CoA + 0.0003 (5Z,8Z,11Z,14Z,17Z)-eicosapentaenoyl-CoA + 0.0001 (6Z,9Z)-octadecadienoyl-CoA + 0.0025 (6Z,9Z,12Z,15Z)-octadecatetraenoyl-CoA + 0.0001 (6Z,9Z,12Z,15Z,18Z)-tetracosapentaenoyl-CoA + 0.0001 (6Z,9Z,12Z,15Z,18Z,21Z)-tetracosahexaenoyl-CoA + 0.0001 (7Z)-octadecenoyl-CoA + 0.0001 (7Z)-tetradecenoyl-CoA + 0.0032 (7Z,10Z,13Z,16Z)-docosatetraenoyl-CoA + 0.0018 (7Z,10Z,13Z,16Z,19Z)-docosapentaenoyl-CoA + 0.0001 (8Z,11Z)-eicosadienoyl-CoA + 0.0001 (8Z,11Z,14Z,17Z)-eicosatetraenoyl-CoA + 0.0001 (9E)-octadecenoyl-CoA + 0.0001 (9E)-tetradecenoyl-CoA + 0.0001 (9Z,12Z,15Z,18Z)-tetracosatetraenoyl-CoA + 0.0001 (9Z,12Z,15Z,18Z,21Z)-tetracosapentaenoyl-CoA + 0.0001 10,13,16,19-docosatetraenoyl-CoA + 0.0001 10,13,16-docosatrienoyl-CoA + 0.0001 12,15,18,21-tetracosatetraenoyl-CoA + 0.0001 13,16,19-docosatrienoyl-CoA + 0.0001 5-tetradecenoyl-CoA + 0.0229 7-hexadecenoyl-CoA + 0.0001 9-eicosenoyl-CoA + 0.0001 9-heptadecenoyl-CoA + 0.0521 arachidonyl-CoA + 0.0217 cis-vaccenoyl-CoA + 0.0023 dihomo-gamma-linolenoyl-CoA + 0.0001 docosanoyl-CoA + 0.0001 eicosanoyl-CoA + 0.003 gamma-linolenoyl-CoA + 0.0001 heneicosanoyl-CoA + 0.0001 heptadecanoyl-CoA + 0.0001 hexacosanoyl-CoA + 0.0001 hexacosenoyl-CoA + 0.0001 lauroyl-CoA + 0.0119 linolenoyl-CoA + 0.281 linoleoyl-CoA + 0.0024 myristoyl-CoA + 0.0001 nonadecanoyl-CoA + 0.4226 oleoyl-CoA + 0.0001 palmitoleoyl-CoA + 0.12 palmitoyl-CoA + 0.0001 pentadecanoyl-CoA + 0.0384 stearoyl-CoA + 0.0001 tetracosanoyl-CoA + 0.0001 tricosanoyl-CoA + 0.0001 tridecanoyl-CoA => acyl-CoA-bile-PC pool  (cytosol)
   Evidence: PMID 3111757

22. cholesterol-ester pool formation and breakdown (MAR10038)
   cholesterol-ester pool <=> 0.0004 cholesterol-ester-10,13,16,19-docosa + 0.0004 cholesterol-ester-10,13,16-docosa + 0.0004 cholesterol-ester-10-hepta + 0.0004 cholesterol-ester-11,14,17-eico + 0.0004 cholesterol-ester-11,14-eicosa + 0.0004 cholesterol-ester-11-docose + 0.0004 cholesterol-ester-11-eico + 0.0004 cholesterol-ester-12,15,18,21-tetracosa + 0.0004 cholesterol-ester-13,16,19-doco + 0.0004 cholesterol-ester-13,16-docosa + 0.0004 cholesterol-ester-13-docose + 0.0004 cholesterol-ester-13-eicose + 0.0004 cholesterol-ester-13-octade + 0.0004 cholesterol-ester-15-tetra + 0.0278 cholesterol-ester-4,7,10,13,16,19-doco + 0.0038 cholesterol-ester-4,7,10,13,16-docosa + 0.0116 cholesterol-ester-5,8,11,14,17-eico + 0.0004 cholesterol-ester-5,8,11-eico + 0.0004 cholesterol-ester-5-tetra + 0.0004 cholesterol-ester-6,9,12,15,18,21-tetra + 0.0004 cholesterol-ester-6,9,12,15,18-tetraco + 0.0025 cholesterol-ester-6,9,12,15-octa + 0.0004 cholesterol-ester-6,9-octa + 0.0059 cholesterol-ester-7,10,13,16,19-docosa + 0.0014 cholesterol-ester-7,10,13,16-docosa + 0.0004 cholesterol-ester-7-hexa + 0.0004 cholesterol-ester-7-octade + 0.0004 cholesterol-ester-7-tetrade + 0.0115 cholesterol-ester-8,11,14,17-eico + 0.0004 cholesterol-ester-8,11-eico + 0.0004 cholesterol-ester-9,12,15,18,21-tetra + 0.0004 cholesterol-ester-9,12,15,18-tetraco + 0.0004 cholesterol-ester-9-eicose + 0.0004 cholesterol-ester-9-heptade + 0.0004 cholesterol-ester-9-octa + 0.0004 cholesterol-ester-9-tetrade + 0.1083 cholesterol-ester-arach + 0.025 cholesterol-ester-cis-vac + 0.0215 cholesterol-ester-dihomo-gamma + 0.0004 cholesterol-ester-docosa + 0.0004 cholesterol-ester-eico + 0.0029 cholesterol-ester-gamma-lin + 0.0004 cholesterol-ester-heneico + 0.0004 cholesterol-ester-hepta + 0.0004 cholesterol-ester-hexacosa + 0.0004 cholesterol-ester-hexecose + 0.0004 cholesterol-ester-laur + 0.1915 cholesterol-ester-lin + 0.0084 cholesterol-ester-linolen + 0.0133 cholesterol-ester-myrist + 0.0004 cholesterol-ester-nanode + 0.1545 cholesterol-ester-ol + 0.222 cholesterol-ester-palm + 0.0219 cholesterol-ester-palmn + 0.0004 cholesterol-ester-penta + 0.1498 cholesterol-ester-stea + 0.0004 cholesterol-ester-tetraco + 0.0004 cholesterol-ester-trico + 0.0004 cholesterol-ester-tridec  (endoplasmic reticulum)

23. MAR00031
   0.19 1,2-diacylglycerol-LD-TAG pool + 0.0014 1-acyl-PE pool + 0.0024 1-radyl-2-acyl-sn-glycero-3-phosphocholine + 0.0006 2-lysolecithin pool + 0.005 cholesterol + 0.34 cholesterol-ester pool + 0.0008 O-1-alk-1-enyl-2-acyl-sn-glycero-3-phosphoethanolamine + 0.0092 PC-LD pool + 0.0034 PE-LD pool + 0.0016 PI pool + 0.0002 PS-LD pool + 0.0004 SM pool + 0.44 TAG-LD pool + 0.005 fatty acid pool => lipid droplet  (cytosol)
   Genes: PLIN3 or FITM1 or PLIN2 or PLIN1 or PLIN4 or BSCL2 or CIDEA or FITM2 Closed in the default model.

24. MAR00032
   lipid droplet => 0.19 1,2-diacylglycerol-LD-TAG pool + 0.0014 1-acyl-PE pool + 0.0024 1-radyl-2-acyl-sn-glycero-3-phosphocholine + 0.0006 2-lysolecithin pool + 0.005 cholesterol + 0.34 cholesterol-ester pool + 0.0008 O-1-alk-1-enyl-2-acyl-sn-glycero-3-phosphoethanolamine + 0.0092 PC-LD pool + 0.0034 PE-LD pool + 0.0016 PI pool + 0.0002 PS-LD pool + 0.0004 SM pool + 0.44 TAG-LD pool + 0.005 fatty acid pool  (cytosol)
   Genes: PRKACA or PRKACB or PRKACG or FABP4 or PPP1CA or PPP1CC or PPP1CB Closed in the default model.

25. Fatty acid pool formation and breakdown (MAR10033)
   fatty acid pool => 0.0004 (10Z)-heptadecenoic acid + 0.0004 (11Z,14Z)-eicosadienoic acid + 0.0004 (11Z,14Z,17Z)-eicosatrienoic acid + 0.0004 (13Z)-eicosenoic acid + 0.0004 (13Z)-octadecenoic acid + 0.0004 (13Z,16Z)-docosadienoic acid + 0.0038 (4Z,7Z,10Z,13Z,16Z)-DPA + 0.0004 (6Z,9Z)-octadecadienoic acid + 0.0004 (6Z,9Z,12Z,15Z,18Z)-TPA + 0.0004 (6Z,9Z,12Z,15Z,18Z,21Z)-THA + 0.0004 (7Z)-octadecenoic acid + 0.0004 (7Z)-tetradecenoic acid + 0.0004 (9E)-tetradecenoic acid + 0.0004 (9Z,12Z,15Z,18Z)-TTA + 0.0004 (9Z,12Z,15Z,18Z,21Z)-TPA + 0.0004 10,13,16,19-docosatetraenoic acid + 0.0004 10,13,16-docosatriynoic acid + 0.0004 12,15,18,21-tetracosatetraenoic acid + 0.0004 13,16,19-docosatrienoic acid + 0.0004 7-palmitoleic acid + 0.0004 8,11-eicosadienoic acid + 0.0004 9-eicosenoic acid + 0.0004 9-heptadecylenic acid + 0.0014 adrenic acid + 0.1083 arachidonate + 0.0004 behenic acid + 0.0004 cerotic acid + 0.0004 cis-cetoleic acid + 0.0004 cis-erucic acid + 0.0004 cis-gondoic acid + 0.025 cis-vaccenic acid + 0.0278 DHA + 0.0215 dihomo-gamma-linolenate + 0.0059 DPA + 0.0004 eicosanoate + 0.0004 elaidate + 0.0116 EPA + 0.0029 gamma-linolenate + 0.0004 henicosanoic acid + 0.0004 lauric acid + 0.0004 lignocerate + 0.1915 linoleate + 0.0084 linolenate + 0.0004 margaric acid + 0.0004 mead acid + 0.0133 myristic acid + 0.0004 nervonic acid + 0.0004 nonadecylic acid + 0.1545 oleate + 0.0115 omega-3-arachidonic acid + 0.222 palmitate + 0.0219 palmitolate + 0.0004 pentadecylic acid + 0.0004 physeteric acid + 0.1498 stearate + 0.0025 stearidonic acid + 0.0004 tricosanoic acid + 0.0004 tridecylic acid + 0.0004 ximenic acid  (cytosol) Closed in the default model.

Genes: MGLL, ABHD12, ABHD6, LPL, PLIN3, FITM1, PLIN2, PLIN1, PLIN4, BSCL2, CIDEA, FITM2, PRKACA, PRKACB, PRKACG, FABP4, PPP1CA, PPP1CC, PPP1CB